Cardiolipin Biosynthesis CL(22:5(7Z,10Z,13Z,16Z,19Z)/20:5(5Z,8Z,11Z,14Z,17Z)/22:6(4Z,7Z,10Z,13Z,16Z,19Z)/18:0) (SMP0338536)

Organism: Mus musculus
Category: Metabolite Pathway / Metabolic

Summary
Cardiolipin (CL) is an important component of the inner mitochondrial membrane where it constitutes about 20% of the total lipid composition. It is essential for the optimal function of numerous enzymes that are involved in mitochondrial energy metabolism (Wikipedia). Cardiolipin biosynthesis occurs mainly in the mitochondria, but there also exists an alternative synthesis route for CDP-diacylglycerol that takes place in the endoplasmic reticulum. This second route may supplement this pathway. All membrane-localized enzymes are coloured dark green in the image. First, dihydroxyacetone phosphate (or glycerone phosphate) from glycolysis is used by the cytosolic enzyme glycerol-3-phosphate dehydrogenase [NAD(+)] to synthesize sn-glycerol 3-phosphate. Second, the mitochondrial outer membrane enzyme glycerol-3-phosphate acyltransferase esterifies an acyl-group to the sn-1 position of sn-glycerol 3-phosphate to form 1-acyl-sn-glycerol 3-phosphate (lysophosphatidic acid or LPA). Third, the enzyme 1-acyl-sn-glycerol-3-phosphate acyltransferase converts LPA into phosphatidic acid (PA or 1,2-diacyl-sn-glycerol 3-phosphate) by esterifying an acyl-group to the sn-2 position of the glycerol backbone. PA is then transferred to the inner mitochondrial membrane to continue cardiolipin synthesis. Fourth, magnesium-dependent phosphatidate cytidylyltransferase catalyzes the conversion of PA into CDP-diacylglycerol. Fifth, CDP-diacylglycerol--glycerol-3-phosphate 3-phosphatidyltransferase synthesizes phosphatidylglycerophosphate (PGP). Sixth, phosphatidylglycerophosphatase and protein-tyrosine phosphatase dephosphorylates PGP to form phosphatidylglycerol (PG). Last, cardiolipin synthase catalyzes the synthesis of cardiolipin by transferring a phosphatidyl group from a second CDP-diacylglycerol to PG. It requires a divalent metal cation cofactor.

References
PMID 3027100, PMID 3755721, PMID 3015943, PMID 1721057, PMID 16682971, PMID 16141072